iCre1355_auto (FarukEfe/McMasterU-iGEM-2025-Modelling): Glycine, serine and threonine metabolism;Lysine biosynthesis
Organism: Chlamydomonas reinhardtii
3 reactions and 5 genes.

- ATP + L-Aspartate → ADP + 4-Phospho-L-aspartate in the chloroplast. aspartate kinase (EC 2.7.2.4), encoded by Cre10.g458500.t1.2 or Cre18.g749447.t1.1 or Cre18.g749447.t2.1.
- 4-Phospho-L-aspartate + NADPH + H+ → L-Aspartate 4-semialdehyde + Phosphate + NADP+ in the chloroplast. aspartate-semialdehyde dehydrogenase (EC 1.2.1.11), encoded by Cre09.g389689.t1.1.
- L-Aspartate 4-semialdehyde + NADPH + H+ → L-Homoserine + NADP+ in the chloroplast. homoserine dehydrogenase (EC 1.1.1.3), encoded by Cre02.g109550.t1.2 or Cre18.g749447.t1.1 or Cre18.g749447.t2.1.

Genes: Cre09.g389689.t1.1, Cre10.g458500.t1.2, Cre18.g749447.t1.1, Cre18.g749447.t2.1, Cre02.g109550.t1.2